One subsystem of Model Exported from COBRA Toolbox (emilpaulitz/PCM), a genome-scale metabolic model of an organism or community that the file does not name: 3 reactions and 3 genes.

reaction | equation | compartment | EC | gene rule | PMID
sulfoquinovosyl transferase | UDP-6-sulfoquinovose [chloroplast] + [GL0201] DG(16:0/18:2(9Z,12Z)), eukaryotic [chloroplastMembrane] => Uridine diphosphate [chloroplast] + H+, proton [chloroplast] + [GL0501] SQDG(16:0/18:2(9Z,12Z)), eukaryotic [chloroplastMembrane] | several | 2.4.1.- | ATAre_6_5G10240 | -
sn-2 acyl-lipid omega-3 desaturase, chloroplastic | O2, oxygen [chloroplast] + 2 H+, proton [chloroplast] + 2 Reduced ferredoxin [chloroplast] + [GL0501] SQDG(16:0/18:2(9Z,12Z)), eukaryotic [chloroplastMembrane] => 2 H2O, water [chloroplast] + 2 Oxidized ferredoxin [chloroplast] + [GL0501] SQDG(16:0/18:3(9Z,12Z,15Z)), eukaryotic [chloroplastMembrane] | several | 1.14.19.35 | ATAre_6_3G19990 | -
sn-2 acyl-lipid omega-3 desaturase, chloroplastic | O2, oxygen [chloroplast] + 2 H+, proton [chloroplast] + 2 Reduced ferredoxin [chloroplast] + [GL0501] SQDG(16:0/18:2(9Z,12Z)), eukaryotic [chloroplastMembrane] => 2 H2O, water [chloroplast] + 2 Oxidized ferredoxin [chloroplast] + [GL0501] SQDG(16:0/18:3(9Z,12Z,15Z)), eukaryotic [chloroplastMembrane] | several | 1.14.19.35 | ATAre_6_5G14330 | -

Genes: ATAre_6_3G19990, ATAre_6_5G14330, ATAre_6_5G10240

Subsystem: sulfolipid synthesis, eukaryotic pathway